Path2Models BMID000000140359: Propanoate metabolism
Organism: Clostridium botulinum (strain Hall / ATCC 3502 / NCTC 13319 / Type A)
8 reactions and 14 genes.
The model assigns no subsystems; reactions are grouped by the KEGG pathway of their KEGG reaction, so a group may be only a fragment of its pathway. Arrows are two-way because the pipeline did not curate directions.

reaction | equation | compartment | EC | gene rule | PMID
MNXR358_i: Acetyl-CoA:carbon-dioxide ligase (ADP-forming) | H(+) + malonyl-CoA(5-) + ADP + phosphate ⇌ acetyl-CoA(4-) + ATP + bicarbonate | intracellular | 6.4.1.2 | CLC_3572 or CLC_3573 or CLC_3574 or CLC_3576 | -
MNXR341_i: Acetyl-CoA:acetyl-CoA C-acetyltransferase | CoA + acetoacetyl-CoA(4-) ⇌ 2 acetyl-CoA(4-) | intracellular | 2.3.1.16, 2.3.1.9 | CLC_3110 | -
MNXR340_i: Acetoacetyl-CoA:acetate CoA-transferase | acetoacetate + acetyl-CoA(4-) ⇌ acetoacetyl-CoA(4-) + acetate | intracellular | 2.8.3.8 | CLC_2723 or CLC_2724 | -
MNXR4375_i: ATP:propanoate phosphotransferase | ATP + propionate ⇌ propanoyl phosphate + ADP | intracellular | 2.7.2.1, 2.7.2.15 | CLC_2308 | -
MNXR4501_i: propanoyl-CoA:phosphate propanoyltransferase | CoA + propanoyl phosphate ⇌ propionyl-CoA(4-) + phosphate | intracellular | 2.3.1.8, 2.3.1.n10 | CLC_2049 or CLC_2309 | -
MNXR3938_i: propanoyl-CoA:formate C-propanoyltransferase | formate + propionyl-CoA(4-) ⇌ CoA + 2-oxobutanoate | intracellular | 2.3.1.54 | CLC_2060 or CLC_3093 or CLC_3126 | -
MNXR96_i: 2-Hydroxybutyrate:NAD+ oxidoreductase | H(+) + NADH(2-) + 2-oxobutanoate ⇌ 2-hydroxybutyrate + NAD(+) | intracellular | 1.1.1.27 | CLC_1552 | -
MNXR15038_i: Propane-1,3-diol:NAD+ 1-oxidoreductase | H(+) + NADH(2-) + propanal ⇌ propan-1-ol + NAD(+) | intracellular | 1.1.1.1, 1.1.1.202 | - | -